Metabolic pathways - Andreesenella formicacetica (part 4 of 6)
KEGG pathway cfm01100
Organism: Andreesenella formicacetica (Prokaryotes > Bacteria > Clostridia > Andreesenella)
Derived from the reference map by orthology, which does not show that the pathway is active here.

Pimeloyl-ACP biosynthesis, BioC-BioH pathway, malonyl-ACP => pimeloyl-ACP (module M00572, partly present):
7) 3-Ketopimeloyl-[acp] methyl ester <=> 3-Hydroxypimeloyl-[acp] methyl ester. 3-Ketopimeloyl-[acp] methyl ester + NADPH + H+ <=> 3-Hydroxypimeloyl-[acp] methyl ester + NADP+ (R10120, EC 1.1.1.100). Catalysed by 3-oxoacyl-[acyl-carrier protein] reductase: BJL90_06955, BJL90_16710, BJL90_20655.
8) 3-Hydroxypimeloyl-[acp] methyl ester <=> Enoylpimeloyl-[acp] methyl ester. 3-Hydroxypimeloyl-[acp] methyl ester <=> Enoylpimeloyl-[acp] methyl ester + H2O (R10121, EC 4.2.1.59). Catalysed by 3-hydroxyacyl-[acyl-carrier-protein] dehydratase: BJL90_06630.
9) Enoylpimeloyl-[acp] methyl ester <=> Pimeloyl-[acyl-carrier protein] methyl ester. Reaction R10122. No gene is listed for this step.
10) Pimeloyl-[acyl-carrier protein] methyl ester <=> Pimeloyl-[acyl-carrier protein]. Reaction R09725. No gene is listed for this step.

Guanine ribonucleotide biosynthesis, IMP => GDP,GTP (module M00050, partly present):
1) IMP <=> Xanthosine 5'-phosphate. IMP + NAD+ + H2O <=> Xanthosine 5'-phosphate + NADH + H+ (R01130, EC 1.1.1.205). Catalysed by IMP dehydrogenase: BJL90_07485.
2) Xanthosine 5'-phosphate <=> GMP. ATP + Xanthosine 5'-phosphate + Ammonia <=> AMP + Diphosphate + GMP (R01230, EC 6.3.5.2). Catalysed by GMP synthase (glutamine-hydrolysing): BJL90_07490. Alternatively: ATP + Xanthosine 5'-phosphate + L-Glutamine + H2O <=> AMP + Diphosphate + GMP + L-Glutamate (R01231, EC 6.3.5.2). Catalysed by GMP synthase (glutamine-hydrolysing): BJL90_07490.
3) GMP <=> GDP. ATP + GMP <=> ADP + GDP (R00332, EC 2.7.4.8). Catalysed by guanylate kinase: BJL90_16870.
4) GDP <=> GTP. Reaction R00330. No gene is listed for this step.

Assimilatory sulfate reduction, sulfate => H2S (module M00176, partly present):
1) Sulfate <=> Adenylyl sulfate. ATP + Sulfate <=> Diphosphate + Adenylyl sulfate (R00529, EC 2.7.7.4). Catalysed by bifunctional enzyme CysN/CysC: BJL90_12025; sulfate adenylyltransferase subunit 2: BJL90_12020.
2) Adenylyl sulfate <=> 3'-Phosphoadenylyl sulfate. ATP + Adenylyl sulfate <=> ADP + 3'-Phosphoadenylyl sulfate (R00509, EC 2.7.1.25). Catalysed by adenylylsulfate kinase: BJL90_12005; bifunctional enzyme CysN/CysC: BJL90_12025.
3) 3'-Phosphoadenylyl sulfate <=> Sulfite. Reaction R02021. No gene is listed for this step.
4) Sulfite <=> Hydrogen sulfide. Hydrogen sulfide + 3 NADP+ + 3 H2O <=> Sulfite + 3 NADPH + 3 H+ (R00858, EC 1.8.1.2). Catalysed by anaerobic sulfite reductase subunit C: BJL90_04355; anaerobic sulfite reductase subunit A: BJL90_04345; anaerobic sulfite reductase subunit B: BJL90_04350. Alternatively: Hydrogen sulfide + 6 Oxidized ferredoxin + 3 H2O <=> Sulfite + 6 Reduced ferredoxin + 6 H+ (R00859, EC 1.8.7.1). Catalysed by sulfite reductase (ferredoxin): BJL90_11985.

Molybdenum cofactor biosynthesis, GTP => molybdenum cofactor (module M00880, partly present):
1) GTP <=> (8S)-3',8-Cyclo-7,8-dihydroguanosine 5'-triphosphate. GTP + S-Adenosyl-L-methionine + Reduced acceptor <=> (8S)-3',8-Cyclo-7,8-dihydroguanosine 5'-triphosphate + 5'-Deoxyadenosine + L-Methionine + Acceptor (R09394, EC 4.1.99.22). Catalysed by GTP 3',8-cyclase: BJL90_01735.
2) (8S)-3',8-Cyclo-7,8-dihydroguanosine 5'-triphosphate <=> Precursor Z. (8S)-3',8-Cyclo-7,8-dihydroguanosine 5'-triphosphate + H2O <=> Precursor Z + Diphosphate (R11372, EC 4.6.1.17). Catalysed by cyclic pyranopterin monophosphate synthase: BJL90_13385.
3) Precursor Z <=> Molybdopterin. Reaction R09395. No gene is listed for this step.
4) Molybdopterin <=> Adenylated molybdopterin. ATP + Molybdopterin <=> Diphosphate + Adenylated molybdopterin (R09726, EC 2.7.7.75). Catalysed by molybdopterin adenylyltransferase: BJL90_13390.
5) Adenylated molybdopterin <=> Molybdoenzyme molybdenum cofactor. Adenylated molybdopterin + Molybdate <=> Molybdoenzyme molybdenum cofactor + AMP + H2O (R09735, EC 2.10.1.1). Catalysed by molybdopterin molybdotransferase: BJL90_12610, BJL90_12615, BJL90_19130.

Adenine ribonucleotide degradation, AMP => Urate (module M00958, partly present):
1) AMP <=> IMP. Reaction R00181. No gene is listed for this step.
2) IMP <=> Inosine. IMP + H2O <=> Inosine + Orthophosphate (R01126, EC 3.1.3.5). Catalysed by 5'/3'-nucleotidase: BJL90_16150.
3) From the substrate of step 1: AMP <=> Adenosine. AMP + H2O <=> Adenosine + Orthophosphate (R00183, EC 3.1.3.5). Catalysed by 5'/3'-nucleotidase: BJL90_16150.
4) Adenosine <=> Inosine. Adenosine + H2O <=> Inosine + Ammonia (R01560, EC 3.5.4.4). Catalysed by purine-nucleoside/S-methyl-5'-thioadenosine phosphorylase / adenosine deaminase: BJL90_17105.
5) Inosine <=> Hypoxanthine. Inosine + Orthophosphate <=> Hypoxanthine + alpha-D-Ribose 1-phosphate (R01863, EC 2.4.2.1). Catalysed by purine-nucleoside phosphorylase: BJL90_15275, BJL90_15280; purine-nucleoside/S-methyl-5'-thioadenosine phosphorylase / adenosine deaminase: BJL90_17105.
6) Hypoxanthine <=> Xanthine. Reaction R01768 or R01769. No gene is listed for this step.
7) Xanthine <=> Urate. Reaction R02103 or R02107. No gene is listed for this step.

Phenylalanine biosynthesis, chorismate => phenylpyruvate => phenylalanine (module M00024, partly present):
1) Chorismate <=> Prephenate (R01715, EC 5.4.99.5). Catalysed by chorismate mutase: BJL90_04420.
2) Prephenate <=> Phenylpyruvate. Prephenate <=> Phenylpyruvate + H2O + CO2 (R01373, EC 4.2.1.51). Catalysed by prephenate dehydratase: BJL90_07815.
3) Phenylpyruvate <=> L-Phenylalanine. L-Phenylalanine + 2-Oxoglutarate <=> Phenylpyruvate + L-Glutamate (R00694, EC 2.6.1.1, 2.6.1.9). Catalysed by aspartate aminotransferase: BJL90_16090, BJL90_16190; histidinol-phosphate aminotransferase: BJL90_06380; aspartate aminotransferase: BJL90_02730.

Tyrosine biosynthesis, chorismate => HPP => tyrosine (module M00025, partly present):
1) Chorismate <=> Prephenate. Reaction R01715 (BJL90_04420), as in step 1 of module M00024.
2) Prephenate <=> 3-(4-Hydroxyphenyl)pyruvate. Prephenate + NAD+ <=> 3-(4-Hydroxyphenyl)pyruvate + CO2 + NADH + H+ (R01728, EC 1.3.1.12). Catalysed by prephenate dehydrogenase: BJL90_07805.
3) 3-(4-Hydroxyphenyl)pyruvate <=> L-Tyrosine. L-Tyrosine + 2-Oxoglutarate <=> 3-(4-Hydroxyphenyl)pyruvate + L-Glutamate (R00734, EC 2.6.1.1, 2.6.1.9). Catalysed by aspartate aminotransferase: BJL90_16090, BJL90_16190; histidinol-phosphate aminotransferase: BJL90_06380; aspartate aminotransferase: BJL90_02730.

C10-C20 isoprenoid biosynthesis, bacteria (module M00364, partly present):
1) Dimethylallyl diphosphate + Isopentenyl diphosphate <=> Geranyl diphosphate. Dimethylallyl diphosphate + Isopentenyl diphosphate <=> Diphosphate + Geranyl diphosphate (R01658, EC 2.5.1.1). Catalysed by geranylgeranyl diphosphate synthase, type II: BJL90_15165.
2) Geranyl diphosphate + Isopentenyl diphosphate <=> trans,trans-Farnesyl diphosphate. Geranyl diphosphate + Isopentenyl diphosphate <=> Diphosphate + trans,trans-Farnesyl diphosphate (R02003, EC 2.5.1.10). Catalysed by geranylgeranyl diphosphate synthase, type II: BJL90_15165.
3) trans,trans-Farnesyl diphosphate + Isopentenyl diphosphate <=> Geranylgeranyl diphosphate. trans,trans-Farnesyl diphosphate + Isopentenyl diphosphate <=> Diphosphate + Geranylgeranyl diphosphate (R02061, EC 2.5.1.29). Catalysed by geranylgeranyl diphosphate synthase, type II: BJL90_15165.

Adenine ribonucleotide biosynthesis, IMP => ADP,ATP (module M00049, partly present):
1) IMP <=> N6-(1,2-Dicarboxyethyl)-AMP. GTP + IMP + L-Aspartate <=> GDP + Orthophosphate + N6-(1,2-Dicarboxyethyl)-AMP (R01135, EC 6.3.4.4). Catalysed by adenylosuccinate synthase: BJL90_05200.
2) N6-(1,2-Dicarboxyethyl)-AMP <=> AMP. N6-(1,2-Dicarboxyethyl)-AMP <=> Fumarate + AMP (R01083, EC 4.3.2.2). Catalysed by adenylosuccinate lyase: BJL90_16185.
3) AMP <=> ADP. ATP + AMP <=> 2 ADP (R00127, EC 2.7.4.3). Catalysed by adenylate kinase: BJL90_03715.
4) ADP <=> ATP. Reaction R00331. No gene is listed for this step.

Pyrimidine ribonucleotide biosynthesis, UMP => UDP/UTP,CDP/CTP (module M00052, partly present):
1) UMP <=> UDP. ATP + UMP <=> ADP + UDP (R00158, EC 2.7.4.22). Catalysed by uridylate kinase: BJL90_16390.
2) UDP <=> UTP. Reaction R00156. No gene is listed for this step.
3) UTP <=> CTP. ATP + UTP + Ammonia <=> ADP + Orthophosphate + CTP (R00571, EC 6.3.4.2). Catalysed by CTP synthase: BJL90_06205. Alternatively: ATP + UTP + L-Glutamine + H2O <=> ADP + Orthophosphate + CTP + L-Glutamate (R00573, EC 6.3.4.2). Catalysed by CTP synthase: BJL90_06205.
4) CTP <=> CDP. Reaction R00570. No gene is listed for this step.

Isoleucine biosynthesis, pyruvate => 2-oxobutanoate (module M00535, partly present):
1) Pyruvate <=> (R)-2-Methylmalate. Reaction R07399. No gene is listed for this step.
2) (R)-2-Methylmalate <=> 2-Methylmaleate. (R)-2-Methylmalate <=> 2-Methylmaleate + H2O (R03896, EC 4.2.1.35). Catalysed by 3-isopropylmalate/(R)-2-methylmalate dehydratase large subunit: BJL90_10930; 3-isopropylmalate/(R)-2-methylmalate dehydratase small subunit: BJL90_10935, BJL90_19035.
3) 2-Methylmaleate <=> D-erythro-3-Methylmalate. 2-Methylmaleate + H2O <=> D-erythro-3-Methylmalate (R03898, EC 4.2.1.35). Catalysed by 3-isopropylmalate/(R)-2-methylmalate dehydratase large subunit: BJL90_10930; 3-isopropylmalate/(R)-2-methylmalate dehydratase small subunit: BJL90_10935, BJL90_19035.
4) D-erythro-3-Methylmalate <=> 2-Oxobutanoate. 2-Oxobutanoate + CO2 + NADH + H+ <=> D-erythro-3-Methylmalate + NAD+ (R00994, EC 1.1.1.85). Catalysed by 3-isopropylmalate dehydrogenase: BJL90_10940.

Cysteine biosynthesis, methionine => cysteine (module M00609, partly present):
1) L-Methionine <=> S-Adenosyl-L-methionine. Reaction R00177 (BJL90_06845), as in step 1 of module M00034.
2) S-Adenosyl-L-methionine <=> S-Adenosyl-L-homocysteine. Reaction R10404. No gene is listed for this step.
3) S-Adenosyl-L-homocysteine <=> S-Ribosyl-L-homocysteine. S-Adenosyl-L-homocysteine + H2O <=> S-Ribosyl-L-homocysteine + Adenine (R00194, EC 3.2.2.9). Catalysed by adenosylhomocysteine nucleosidase: BJL90_16920.
4) S-Ribosyl-L-homocysteine <=> L-Homocysteine. S-Ribosyl-L-homocysteine <=> (S)-4,5-Dihydroxypentane-2,3-dione + L-Homocysteine (R01291, EC 4.4.1.21). Catalysed by S-ribosylhomocysteine lyase: BJL90_13825.
5) L-Homocysteine <=> L-Cystathionine. Reaction R10305. No gene is listed for this step.
6) L-Cystathionine <=> L-Cysteine. Reaction R01001. No gene is listed for this step.

GDP-D-Rha4N biosynthesis, Fru-6P => GDP-D-Rha4N (module M01006, partly present):
1) D-Fructose 6-phosphate <=> D-Mannose 6-phosphate. Reaction R00772. No gene is listed for this step.
2) D-Mannose 6-phosphate <=> D-Mannose 1-phosphate (R01818, EC 5.4.2.8). Catalysed by mannose-1-phosphate guanylyltransferase / phosphomannomutase: BJL90_08250.
3) D-Mannose 1-phosphate <=> GDP-mannose. GTP + D-Mannose 1-phosphate <=> Diphosphate + GDP-mannose (R00885, EC 2.7.7.13). Catalysed by mannose-1-phosphate guanylyltransferase / phosphomannomutase: BJL90_08250.
4) GDP-mannose <=> GDP-4-dehydro-6-deoxy-D-mannose. Reaction R00888. No gene is listed for this step.
5) GDP-4-dehydro-6-deoxy-D-mannose <=> GDP-4-amino-4,6-dideoxy-alpha-D-mannose. GDP-4-amino-4,6-dideoxy-alpha-D-mannose + 2-Oxoglutarate <=> GDP-4-dehydro-6-deoxy-D-mannose + L-Glutamate (R10460, EC 2.6.1.102). Catalysed by perosamine synthetase: BJL90_06925, BJL90_07045, BJL90_21240.

CMP-Pse5Ac7Ac biosynthesis, UDP-GlcNAc => CMP-Pse5Ac7Ac (module M01007, partly present):
1) UDP-N-acetyl-alpha-D-glucosamine <=> UDP-2-acetamido-2,6-dideoxy-beta-L-arabino-hexos-4-ulose. UDP-N-acetyl-alpha-D-glucosamine <=> UDP-2-acetamido-2,6-dideoxy-beta-L-arabino-hexos-4-ulose + H2O (R09697, EC 4.2.1.115). Catalysed by UDP-N-acetylglucosamine 4,6-dehydratase: BJL90_07005.
2) UDP-2-acetamido-2,6-dideoxy-beta-L-arabino-hexos-4-ulose <=> UDP-4-amino-4,6-dideoxy-N-acetyl-beta-L-altrosamine. Reaction R09825. No gene is listed for this step.
3) UDP-4-amino-4,6-dideoxy-N-acetyl-beta-L-altrosamine <=> UDP-2,4-bis(acetamido)-2,4,6-trideoxy-beta-L-altropyranose. Reaction R09842. No gene is listed for this step.
4) UDP-2,4-bis(acetamido)-2,4,6-trideoxy-beta-L-altropyranose <=> 2,4-Bis(acetamido)-2,4,6-trideoxy-beta-L-altropyranose. UDP-2,4-bis(acetamido)-2,4,6-trideoxy-beta-L-altropyranose + H2O <=> 2,4-Bis(acetamido)-2,4,6-trideoxy-beta-L-altropyranose + UDP (R09834, EC 3.6.1.57). Catalysed by UDP-2,4-diacetamido-2,4,6-trideoxy-beta-L-altropyranose hydrolase: BJL90_07040.
5) 2,4-Bis(acetamido)-2,4,6-trideoxy-beta-L-altropyranose <=> Pseudaminic acid. 2,4-Bis(acetamido)-2,4,6-trideoxy-beta-L-altropyranose + Phosphoenolpyruvate + H2O <=> Pseudaminic acid + Orthophosphate (R09841, EC 2.5.1.97). Catalysed by pseudaminic acid synthase: BJL90_07025.
6) Pseudaminic acid <=> CMP-pseudaminic acid. Reaction R09843. No gene is listed for this step.

Glycogen degradation, glycogen => glucose-6P (module M00855, partly present):
1) Starch <=> D-Glucose 1-phosphate. Starch + Orthophosphate <=> Amylose + D-Glucose 1-phosphate (R02111, EC 2.4.1.1). Catalysed by glycogen phosphorylase: BJL90_02310; 4-alpha-glucanotransferase: BJL90_02360.
2) D-Glucose 1-phosphate <=> D-Glucose 6-phosphate (R08639, EC 5.4.2.2). Catalysed by phosphoglucomutase: BJL90_06815.

Guanine ribonucleotide degradation, GMP => Urate (module M00959, partly present):
1) GMP <=> Guanosine. GMP + H2O <=> Guanosine + Orthophosphate (R01227, EC 3.1.3.5). Catalysed by 5'/3'-nucleotidase: BJL90_16150.
2) Guanosine <=> Guanine. Guanosine + Orthophosphate <=> Guanine + alpha-D-Ribose 1-phosphate (R02147, EC 2.4.2.1). Catalysed by purine-nucleoside phosphorylase: BJL90_15275, BJL90_15280; purine-nucleoside/S-methyl-5'-thioadenosine phosphorylase / adenosine deaminase: BJL90_17105.
3) Guanine <=> Xanthine. Reaction R01676. No gene is listed for this step.
4) Xanthine <=> Urate. Reaction R02103 or R02107. No gene is listed for this step.

UDP-GalNAcA biosynthesis, UDP-GlcNAc => UDP-GalNAcA (module M01036, partly present):
1) UDP-N-acetyl-alpha-D-glucosamine <=> UDP-N-acetyl-2-amino-2-deoxy-D-glucuronate. UDP-N-acetyl-alpha-D-glucosamine + 2 NAD+ + H2O <=> UDP-N-acetyl-2-amino-2-deoxy-D-glucuronate + 2 NADH + 2 H+ (R00421, EC 1.1.1.136). Catalysed by UDP-N-acetyl-D-glucosamine/UDP-N-acetyl-D-galactosamine dehydrogenase: BJL90_06675; UDP-N-acetyl-D-glucosamine dehydrogenase: BJL90_14620.
2) UDP-N-acetyl-2-amino-2-deoxy-D-glucuronate <=> UDP-N-acetyl-D-galactosaminuronic acid. Reaction R08706. No gene is listed for this step.
3) From the substrate of step 1: UDP-N-acetyl-alpha-D-glucosamine <=> UDP-N-acetyl-D-galactosamine. Reaction R00418. No gene is listed for this step.
4) UDP-N-acetyl-D-galactosamine <=> UDP-N-acetyl-D-galactosaminuronic acid. UDP-N-acetyl-D-galactosamine + 2 NAD+ + H2O <=> UDP-N-acetyl-D-galactosaminuronic acid + 2 NADH + 2 H+ (R06894, EC 1.1.1.-). Catalysed by UDP-N-acetyl-D-glucosamine/UDP-N-acetyl-D-galactosamine dehydrogenase: BJL90_06675.

Further reactions:
3-Oxohexanoyl-CoA <=> Butanoyl-CoA + Acetyl-CoA. Acetyl-CoA + Butanoyl-CoA <=> CoA + 3-Oxohexanoyl-CoA (R01177, EC 2.3.1.9). Catalysed by acetyl-CoA C-acetyltransferase: BJL90_20650.
Acetoacetyl-CoA <=> Acetyl-CoA. 2 Acetyl-CoA <=> CoA + Acetoacetyl-CoA (R00238, EC 2.3.1.9). Catalysed by acetyl-CoA C-acetyltransferase: BJL90_20650.
2-Hydroxymuconate <=> gamma-Oxalocrotonate (R03966, EC 5.3.2.6). Catalysed by 4-oxalocrotonate tautomerase: BJL90_07105, BJL90_16970.
4-Hydroxy-2-oxopentanoate <=> Pyruvate + Acetaldehyde. Acetaldehyde + Pyruvate <=> 4-Hydroxy-2-oxopentanoate (R00750, EC 4.1.3.39). Catalysed by 4-hydroxy 2-oxovalerate aldolase: BJL90_09565, BJL90_19990.
Acetaldehyde <=> Acetyl-CoA. Acetaldehyde + CoA + NAD+ <=> Acetyl-CoA + NADH + H+ (R00228, EC 1.2.1.10). Catalysed by acetaldehyde dehydrogenase (acetylating): BJL90_00650, BJL90_07695, BJL90_15485; acetaldehyde/propanal dehydrogenase: BJL90_19995.
2-Hydroxy-5-methyl-cis,cis-muconate <=> 2-Oxo-5-methyl-cis-muconate (R05389, EC 5.3.2.6). Catalysed by 4-oxalocrotonate tautomerase: BJL90_07105, BJL90_16970.
Propanal <=> Propanoyl-CoA. Propanal + NAD+ + CoA <=> Propanoyl-CoA + NADH + H+ (R09097, EC 1.2.1.87). Catalysed by acetaldehyde/propanal dehydrogenase: BJL90_19995.
Pyruvate <=> Phosphoenolpyruvate. ATP + Pyruvate + Orthophosphate <=> AMP + Phosphoenolpyruvate + Diphosphate (R00206, EC 2.7.9.1). Catalysed by pyruvate, orthophosphate dikinase: BJL90_17805.
Pyruvate <=> Oxaloacetate. ATP + Pyruvate + HCO3- <=> ADP + Orthophosphate + Oxaloacetate (R00344, EC 6.4.1.1). Catalysed by pyruvate carboxylase: BJL90_08520.
2-Oxoglutarate + Acetyl-CoA <=> (R)-2-Hydroxybutane-1,2,4-tricarboxylate. Acetyl-CoA + H2O + 2-Oxoglutarate <=> (R)-2-Hydroxybutane-1,2,4-tricarboxylate + CoA (R00271, EC 2.3.3.14). Catalysed by homocitrate synthase NifV: BJL90_08385.
2-Oxoglutarate <=> L-Glutamate. L-Glutamate + NADP+ + H2O <=> 2-Oxoglutarate + Ammonia + NADPH + H+ (R00248, EC 1.4.1.13, 1.4.1.4). Catalysed by glutamate dehydrogenase (NADP+): BJL90_04830; glutamate synthase (NADPH) large chain: BJL90_09545; glutamate synthase (NADPH) small chain: BJL90_06045, gltD (BJL90_12355).
L-Glutamate <=> L-threo-3-Methylaspartate. L-threo-3-Methylaspartate <=> L-Glutamate (R00262, EC 5.4.99.1). Catalysed by methylaspartate mutase sigma subunit: BJL90_02590; methylaspartate mutase epsilon subunit: BJL90_02580.
L-threo-3-Methylaspartate <=> Mesaconate. L-threo-3-Methylaspartate <=> Mesaconate + Ammonia (R03696, EC 4.3.1.2). Catalysed by methylaspartate ammonia-lyase: BJL90_02575.
5-Aminopentanoate <=> 5-Oxopentanoate. 5-Aminopentanoate + 2-Oxoglutarate <=> 5-Oxopentanoate + L-Glutamate (R02274, EC 2.6.1.48). Catalysed by 4-aminobutyrate aminotransferase / (S)-3-amino-2-methylpropionate transaminase / 5-aminovalerate transaminase: BJL90_13785.
L-2-Aminoadipate <=> 2-Oxoadipate. L-2-Aminoadipate + 2-Oxoglutarate <=> 2-Oxoadipate + L-Glutamate (R01939, EC 2.6.1.39). Catalysed by 2-aminoadipate transaminase: BJL90_18620, BJL90_19115.
Hydroxypyruvate <=> D-Glycerate. D-Glycerate + NAD+ <=> Hydroxypyruvate + NADH + H+ (R01388, EC 1.1.1.26). Catalysed by glyoxylate reductase: BJL90_00450.
D-Glycerate <=> 2-Phospho-D-glycerate. D-Glycerate + ATP <=> 2-Phospho-D-glycerate + ADP (R08572, EC 2.7.1.165). Catalysed by glycerate 2-kinase: BJL90_00105.
Glycolate + Oxygen <=> Glyoxylate + Hydrogen peroxide (R00475, EC 1.1.3.15). Catalysed by glycolate dehydrogenase FAD-linked subunit: BJL90_07620.
Glyoxylate + L-Glutamate <=> 2-Oxoglutarate + Glycine. Glycine + 2-Oxoglutarate <=> Glyoxylate + L-Glutamate (R00372, EC 2.6.1.-). Catalysed by 2-aminoadipate transaminase: BJL90_18620, BJL90_19115.
Glyoxylate <=> Glycine. L-Alanine + Glyoxylate <=> Pyruvate + Glycine (R00369, EC 2.6.1.-). Catalysed by 2-aminoadipate transaminase: BJL90_18620, BJL90_19115.
Uridine <=> alpha-D-Ribose 1-phosphate. Uridine + Orthophosphate <=> Uracil + alpha-D-Ribose 1-phosphate (R01876, EC 2.4.2.2). Catalysed by pyrimidine-nucleoside phosphorylase: deoA (BJL90_15285).
2,3,4,5-Tetrahydrodipicolinate <=> N-Acetyl-L-2-amino-6-oxopimelate. 2,3,4,5-Tetrahydrodipicolinate + Acetyl-CoA + H2O <=> N-Acetyl-L-2-amino-6-oxopimelate + CoA (R04364, EC 2.3.1.89). Catalysed by tetrahydrodipicolinate N-acetyltransferase: BJL90_10525.
Xylitol <=> D-Xylulose. Xylitol + NAD+ <=> D-Xylulose + NADH + H+ (R01896, EC 1.1.1.14). Catalysed by L-iditol 2-dehydrogenase: BJL90_18520.
D-Xylulose <=> D-Xylulose 5-phosphate. ATP + D-Xylulose <=> ADP + D-Xylulose 5-phosphate (R01639, EC 2.7.1.17). Catalysed by xylulokinase: BJL90_18515.
Phenylacetic acid <=> Phenylacetyl-CoA. ATP + Phenylacetic acid + CoA <=> AMP + Diphosphate + Phenylacetyl-CoA (R02539, EC 6.2.1.30). Catalysed by phenylacetate-CoA ligase: BJL90_08445.
L-Formylkynurenine <=> L-Kynurenine. L-Formylkynurenine + H2O <=> Formate + L-Kynurenine (R01959, EC 3.5.1.9). Catalysed by arylformamidase: BJL90_17465.
L-Leucine <=> 4-Methyl-2-oxopentanoate. L-Leucine + 2-Oxoglutarate <=> 4-Methyl-2-oxopentanoate + L-Glutamate (R01090, EC 2.6.1.42). Catalysed by branched-chain amino acid aminotransferase: BJL90_04630, BJL90_07165.
Oxaloacetate <=> L-Aspartate. L-Aspartate + 2-Oxoglutarate <=> Oxaloacetate + L-Glutamate (R00355, EC 2.6.1.1). Catalysed by aspartate aminotransferase: BJL90_16090, BJL90_16190; aspartate aminotransferase: BJL90_02730.
CO2 <=> Formylmethanofuran. Formylmethanofuran + 2 Oxidized ferredoxin + H2O <=> Methanofuran + 2 Reduced ferredoxin + CO2 + 2 H+ (R03015, EC 1.2.7.12). Catalysed by formylmethanofuran dehydrogenase subunit E: BJL90_10090.
N-Acetyl-L-citrulline <=> L-Citrulline. N-Acetyl-L-citrulline + H2O <=> Acetate + L-Citrulline (R09107, EC 3.5.1.16). Catalysed by acetylornithine deacetylase: BJL90_12245.
Anthraniloyl-CoA <=> 2-Methylquinolin-4-ol. Anthraniloyl-CoA + 2 Malonyl-CoA <=> 2-Methylquinolin-4-ol + 3 CO2 + 3 CoA (R12049, EC 2.3.1.-). Catalysed by acyl carrier protein: BJL90_06935, BJL90_09120, BJL90_16705.
Indoleglycerol phosphate <=> Indole. Indoleglycerol phosphate <=> Indole + D-Glyceraldehyde 3-phosphate (R02340, EC 4.2.1.20). Catalysed by tryptophan synthase alpha chain: BJL90_07800; tryptophan synthase beta chain: BJL90_07795, BJL90_09610.
Nitrogen <=> Ammonia. 16 ATP + Nitrogen + 8 Reduced ferredoxin + 8 H+ + 16 H2O <=> 16 Orthophosphate + 16 ADP + 8 Oxidized ferredoxin + 2 Ammonia + Hydrogen (R05185, EC 1.18.6.1). Catalysed by nitrogenase molybdenum-iron protein alpha chain: BJL90_12475; nitrogenase iron protein NifH: BJL90_12460; nitrogenase molybdenum-iron protein beta chain: BJL90_12480.
Acetyl-CoA <=> 5-Methyl-5,6,7,8-tetrahydromethanopterin. Acetyl-CoA + 5,6,7,8-Tetrahydromethanopterin <=> CoA + 5-Methyl-5,6,7,8-tetrahydromethanopterin + CO (R09096). Catalysed by acetyl-CoA decarbonylase/synthase, CODH/ACS complex subunit delta: BJL90_11120; acetyl-CoA decarbonylase/synthase, CODH/ACS complex subunit gamma: BJL90_11125.
2-Oxo-3-hydroxy-4-phosphobutanoate <=> O-Phospho-4-hydroxy-L-threonine. O-Phospho-4-hydroxy-L-threonine + 2-Oxoglutarate <=> 2-Oxo-3-hydroxy-4-phosphobutanoate + L-Glutamate (R05085, EC 2.6.1.52). Catalysed by phosphoserine aminotransferase: BJL90_02725.
D-Galactonate <=> 2-Dehydro-3-deoxy-D-galactonate. D-Galactonate <=> 2-Dehydro-3-deoxy-D-galactonate + H2O (R03033, EC 4.2.1.6). Catalysed by galactonate dehydratase: BJL90_09410.
Cadaverine <=> 5-Aminopentanal. Cadaverine + 2-Oxoglutarate <=> 5-Aminopentanal + L-Glutamate (R12214, EC 2.6.1.82). Catalysed by putrescine aminotransferase: BJL90_03045.
Thiamin monophosphate <=> Thiamine. Thiamin monophosphate + H2O <=> Thiamine + Orthophosphate (R02135, EC 3.1.3.1, 3.1.3.100). Catalysed by alkaline phosphatase: BJL90_09485; ribosome biogenesis GTPase / thiamine phosphate phosphatase: BJL90_16810.
Thiamine <=> Thiamin diphosphate. ATP + Thiamine <=> AMP + Thiamin diphosphate (R00619, EC 2.7.6.2). Catalysed by thiamine pyrophosphokinase: BJL90_16800.
L-Threonine <=> 2-Oxobutanoate. L-Threonine <=> 2-Oxobutanoate + Ammonia (R00996, EC 4.3.1.19). Catalysed by threonine dehydratase: BJL90_09725, BJL90_21105.
Pimelate <=> Pimeloyl-CoA. ATP + Pimelate + CoA <=> AMP + Diphosphate + Pimeloyl-CoA (R03209, EC 6.2.1.14). Catalysed by 6-carboxyhexanoate--CoA ligase: BJL90_12075.
7,8-Dihydroneopterin 3'-triphosphate <=> 6-Pyruvoyltetrahydropterin. 7,8-Dihydroneopterin 3'-triphosphate <=> 6-Pyruvoyltetrahydropterin + Triphosphate (R04286, EC 4.2.3.12). Catalysed by 6-pyruvoyltetrahydropterin/6-carboxytetrahydropterin synthase: BJL90_00165.
dUMP <=> dTMP. 5,10-Methylenetetrahydrofolate + dUMP + NADPH + H+ <=> Tetrahydrofolate + dTMP + NADP+ (R06613, EC 2.1.1.148). Catalysed by thymidylate synthase (FAD): BJL90_03920.
dTMP <=> dTDP. ATP + dTMP <=> ADP + dTDP (R02094, EC 2.7.4.9). Catalysed by dTMP kinase: BJL90_05925.
Ammonia <=> L-Glutamine. ATP + L-Glutamate + Ammonia <=> ADP + Orthophosphate + L-Glutamine (R00253, EC 6.3.1.2). Catalysed by glutamine synthetase: BJL90_09425, BJL90_10165, BJL90_18200.
D-Glyceraldehyde <=> D-Glycerate. D-Glyceraldehyde + H2O + Oxidized ferredoxin <=> D-Glycerate + H+ + Reduced ferredoxin (R08571, EC 1.2.7.5). Catalysed by aldehyde:ferredoxin oxidoreductase: BJL90_04450, BJL90_04740, BJL90_10120, BJL90_19535.
O-Phospho-L-homoserine <=> L-Threonine. O-Phospho-L-homoserine + H2O <=> L-Threonine + Orthophosphate (R01466, EC 4.2.3.1). Catalysed by threonine synthase: BJL90_00575, BJL90_20215.
L-Ribulose 5-phosphate <=> D-Xylulose 5-phosphate (R05850, EC 5.1.3.4). Catalysed by L-ribulose-5-phosphate 4-epimerase: araD (BJL90_07290).
Dimethylamine <=> 2-(Methylthio)ethanesulfonate. Dimethylamine + Coenzyme M <=> 2-(Methylthio)ethanesulfonate + Methylamine (R09999, EC 2.1.1.247, 2.1.1.249). Catalysed by dimethylamine corrinoid protein: BJL90_01620, BJL90_17485, BJL90_17540, BJL90_20240.
Trimethylamine <=> 2-(Methylthio)ethanesulfonate. Trimethylamine + Coenzyme M <=> 2-(Methylthio)ethanesulfonate + Dimethylamine (R09124, EC 2.1.1.250). Catalysed by trimethylamine---corrinoid protein Co-methyltransferase: BJL90_04965; trimethylamine corrinoid protein: BJL90_01615.
L-Serine <=> Pyruvate. L-Serine <=> Pyruvate + Ammonia (R00220, EC 4.3.1.17, 4.3.1.19). Catalysed by L-serine dehydratase: BJL90_14060, BJL90_14065; threonine dehydratase: BJL90_09725, BJL90_21105.
8-Amino-7-(carboxyamino)nonanoate <=> Dethiobiotin. 8-Amino-7-(carboxyamino)nonanoate + ATP <=> Dethiobiotin + ADP + Orthophosphate (R12934, EC 6.3.3.3). Catalysed by dethiobiotin synthetase: BJL90_12085.
L-Glutamate + L-Cysteine <=> gamma-L-Glutamyl-L-cysteine. ATP + L-Glutamate + L-Cysteine <=> ADP + Orthophosphate + gamma-L-Glutamyl-L-cysteine (R00894, EC 6.3.2.2). Catalysed by glutamate---cysteine ligase: BJL90_04385.
Decaprenol phosphate + UDP-N-acetyl-D-glucosamine <=> GlcNAc-pyrophosphoryldecaprenol. UDP-N-acetyl-D-glucosamine + Decaprenol phosphate <=> UMP + GlcNAc-pyrophosphoryldecaprenol (R12075, EC 2.7.8.35). Catalysed by UDP-GlcNAc:undecaprenyl-phosphate/decaprenyl-phosphate GlcNAc-1-phosphate transferase: BJL90_06510, BJL90_15245.
N-Acetylputrescine <=> N4-Acetylaminobutanal. N-Acetylputrescine + H2O + Oxygen <=> N4-Acetylaminobutanal + Ammonia + Hydrogen peroxide (R04025, EC 1.4.3.4). Catalysed by monoamine oxidase: BJL90_17285.
UDP-alpha-D-galactose <=> UDP-glucose. UDP-glucose <=> UDP-alpha-D-galactose (R00291, EC 5.1.3.2). Catalysed by UDP-glucose 4-epimerase: BJL90_20325.
Adenylyl sulfate <=> Sulfite. AMP + Sulfite + FAD <=> Adenylyl sulfate + FADH2 (R08553, EC 1.8.99.2). Catalysed by adenylylsulfate reductase, subunit A: BJL90_12010; adenylylsulfate reductase, subunit B: BJL90_12015.
1-Acyl-sn-glycerol 3-phosphate <=> Phosphatidate. Phosphatidate + CoA <=> 1-Acyl-sn-glycerol 3-phosphate + Acyl-CoA (R02241, EC 2.3.1.51). Catalysed by 1-acyl-sn-glycerol-3-phosphate acyltransferase: BJL90_10495, BJL90_13285.
(S)-1-Pyrroline-5-carboxylate <=> L-Proline. L-Proline + NAD+ <=> (S)-1-Pyrroline-5-carboxylate + NADH + H+ (R01248, EC 1.5.1.2). Catalysed by pyrroline-5-carboxylate reductase: BJL90_08595.
Ectoine <=> N(alpha)-Acetyl-L-2,4-diaminobutyrate. Ectoine + H2O <=> N(alpha)-Acetyl-L-2,4-diaminobutyrate (R09800, EC 3.5.4.44). Catalysed by ectoine hydrolase: BJL90_04765.
4-Aminobutanoate <=> Succinate semialdehyde. 4-Aminobutanoate + 2-Oxoglutarate <=> Succinate semialdehyde + L-Glutamate (R01648, EC 2.6.1.19). Catalysed by 4-aminobutyrate aminotransferase / (S)-3-amino-2-methylpropionate transaminase / 5-aminovalerate transaminase: BJL90_13785.
Methanol <=> 2-(Methylthio)ethanesulfonate. Methanol + Coenzyme M <=> 2-(Methylthio)ethanesulfonate + H2O (R09098, EC 2.1.1.90). Catalysed by methanol---5-hydroxybenzimidazolylcobamide Co-methyltransferase: BJL90_02615.
alpha-D-Glucose 6-phosphate <=> D-Glucose 1-phosphate. D-Glucose 1-phosphate <=> alpha-D-Glucose 6-phosphate (R00959, EC 5.4.2.2). Catalysed by phosphoglucomutase: BJL90_06815.
L-Ornithine <=> D-Ornithine (R00672, EC 5.1.1.12). Catalysed by ornithine racemase: BJL90_14545.
L-Arogenate <=> L-Phenylalanine. L-Arogenate <=> L-Phenylalanine + H2O + CO2 (R00691, EC 4.2.1.51). Catalysed by prephenate dehydratase: BJL90_07815.
CO <=> Acetyl-CoA. Acetyl-CoA + Tetrahydrosarcinapterin <=> CoA + 5-Methyl-H4SPT + CO (R10219). Catalysed by acetyl-CoA decarbonylase/synthase, CODH/ACS complex subunit delta: BJL90_11120; acetyl-CoA decarbonylase/synthase, CODH/ACS complex subunit gamma: BJL90_11125.
Nitrite <=> Ammonia. Ammonia + 2 H2O + 6 Ferricytochrome c <=> Nitrite + 6 Ferrocytochrome c + 6 H+ (R05712, EC 1.7.2.2). Catalysed by nitrite reductase (cytochrome c-552): BJL90_17280, BJL90_17385.
UDP-N-acetyl-alpha-D-glucosamine <=> UDP-N-acetyl-D-mannosamine (R00420, EC 5.1.3.14). Catalysed by UDP-N-acetylglucosamine 2-epimerase (non-hydrolysing): BJL90_06515.
Ubiquinone + NADH + H+ => Ubiquinol + NAD+. Ubiquinone + NADH + H+ + 4 H+ <=> Ubiquinol + NAD+ + 4 H+ (R11945, EC 7.1.1.2). Catalysed by NADH-quinone oxidoreductase subunit E: BJL90_07645; NADH-quinone oxidoreductase subunit F: BJL90_07650, BJL90_09755; NADH-quinone oxidoreductase subunit G: BJL90_01755, BJL90_07655.
D-Ribose 5-phosphate <=> 5-Phospho-alpha-D-ribose 1-diphosphate. ATP + D-Ribose 5-phosphate <=> AMP + 5-Phospho-alpha-D-ribose 1-diphosphate (R01049, EC 2.7.6.1). Catalysed by ribose-phosphate pyrophosphokinase: BJL90_06095.
2-Oxoadipate <=> Glutaryl-CoA. 2-Oxoadipate + CoA + NAD+ <=> Glutaryl-CoA + CO2 + NADH + H+ (R01933, EC 1.2.1.-). Catalysed by dihydrolipoyl dehydrogenase: BJL90_08115, BJL90_11110.
Malonyl-[acyl-carrier protein] + Hexadecanoyl-[acp] <=> 3-Oxostearoyl-[acp]. Hexadecanoyl-[acp] + Malonyl-[acyl-carrier protein] <=> 3-Oxostearoyl-[acp] + Acyl-carrier protein + CO2 (R07762, EC 2.3.1.179). Catalysed by 3-oxoacyl-[acyl-carrier-protein] synthase II: BJL90_16700.
3-Oxostearoyl-[acp] <=> (3R)-3-Hydroxyoctadecanoyl-[acyl-carrier protein]. 3-Oxostearoyl-[acp] + NADPH + H+ <=> (3R)-3-Hydroxyoctadecanoyl-[acyl-carrier protein] + NADP+ (R07763, EC 1.1.1.100). Catalysed by 3-oxoacyl-[acyl-carrier protein] reductase: BJL90_06955, BJL90_16710, BJL90_20655.
(3R)-3-Hydroxyoctadecanoyl-[acyl-carrier protein] <=> (2E)-Octadecenoyl-[acp]. (3R)-3-Hydroxyoctadecanoyl-[acyl-carrier protein] <=> (2E)-Octadecenoyl-[acp] + H2O (R07764, EC 2.3.1.-, 4.2.1.-). Catalysed by 3-hydroxyacyl-[acyl-carrier-protein] dehydratase: BJL90_06630.
(2E)-Octadecenoyl-[acp] <=> Octadecanoyl-[acyl-carrier protein]. (2E)-Octadecenoyl-[acp] + NADH + H+ <=> Octadecanoyl-[acyl-carrier protein] + NAD+ (R07765, EC 1.3.1.9). Catalysed by enoyl-[acyl-carrier protein] reductase II: BJL90_16720.
Retinol <=> Retinal. Retinol + NAD+ <=> Retinal + NADH + H+ (R02124, EC 1.1.1.1). Catalysed by S-(hydroxymethyl)glutathione dehydrogenase / alcohol dehydrogenase: BJL90_19825.
CoA <=> Acyl-carrier protein. CoA + Apo-[acyl-carrier protein] <=> Adenosine 3',5'-bisphosphate + Acyl-carrier protein (R01625, EC 2.7.8.7, 2.7.8.-). Catalysed by holo-[acyl-carrier protein] synthase: BJL90_02030, BJL90_06965; 4'-phosphopantetheinyl transferase: BJL90_10335.
3-Oxopropanoate <=> beta-Alanine. beta-Alanine + 2-Oxoglutarate <=> 3-Oxopropanoate + L-Glutamate (R00908, EC 2.6.1.19). Catalysed by 4-aminobutyrate aminotransferase / (S)-3-amino-2-methylpropionate transaminase / 5-aminovalerate transaminase: BJL90_13785.
